Transport in an organism or community that the file does not name
Subsystem of bin_50_metaspades (gzampieri/coco_paper), a genome-scale metabolic model of an organism or community that the file does not name. It holds 104 reactions and 122 genes.
The model file names no subsystems; reactions are grouped by the subsystem or pathway that their identifiers have in BiGG, VMH, KEGG or MetaCyc, so a group may be only a fragment of its pathway.

1. 2  hydroxymethyl phenol transport inout via proton symport
   H+ [extracellular space] + 2 Hydroxymethyl phenol [extracellular space] <=> H+ [cytosol] + 2 Hydroxymethyl phenol [cytosol]

2. 2 Phosphoglycolate transport inout via proton symport
   H+ [extracellular space] + 2-Phosphoglycolate [extracellular space] <=> 2-Phosphoglycolate [cytosol] + H+ [cytosol]

3. 4 aminobenzoate extracellular to cytosol
   4-Aminobenzoate [extracellular space] <=> 4-Aminobenzoate [cytosol]

4. L-alanine transport via ABC system
   ATP [cytosol] + H2O [cytosol] + L-Alanine [extracellular space] => ADP [cytosol] + L-Alanine [cytosol] + H+ [cytosol] + Phosphate [cytosol]
   Genes: (bin_50_metaspades__4_29 and bin_50_metaspades__4_30 and bin_50_metaspades__4_32 and bin_50_metaspades__4_43) or (bin_50_metaspades__9_17 and bin_50_metaspades__9_18 and bin_50_metaspades__9_19 and bin_50_metaspades__9_20 and bin_50_metaspades__9_21)

5. L-arabinose transport via ABC system, EC 3.6.3.17
   ATP [cytosol] + H2O [cytosol] + L-Arabinose [extracellular space] => ADP [cytosol] + L-Arabinose [cytosol] + H+ [cytosol] + Phosphate [cytosol]
   Genes: bin_50_metaspades__98_6 or (bin_50_metaspades__14_42 and bin_50_metaspades__16_54)

6. Arbutin transport via PEPPyr PTS
   Phosphoenolpyruvate [cytosol] + Arbutin [extracellular space] => Arbutin 6-phosphate [cytosol] + Pyruvate [cytosol]

7. L-aspartate transport via ABC system, EC 3.6.3.21
   ATP [cytosol] + H2O [cytosol] + L-Aspartate [extracellular space] => ADP [cytosol] + L-Aspartate [cytosol] + H+ [cytosol] + Phosphate [cytosol]
   Genes: bin_50_metaspades__46_25

8. L aspartate reversible transport via proton symport
   L-Aspartate [extracellular space] + H+ [extracellular space] <=> L-Aspartate [cytosol] + H+ [cytosol]
   Genes: bin_50_metaspades__2_61

9. Beta Alanine transport in via proton symport
   Beta-Alanine [extracellular space] + H+ [extracellular space] => Beta-Alanine [cytosol] + H+ [cytosol]
   Genes: bin_50_metaspades__76_2

10. Calcium efflux  via ABC system, EC 3.6.3, 3.6.3.8
   ATP [cytosol] + Calcium [cytosol] + H2O [cytosol] => ADP [cytosol] + H+ [cytosol] + Phosphate [cytosol] + Calcium [extracellular space]
   Genes: bin_50_metaspades__1_57

11. Cadminum transport out via antiport
   Cadmium [cytosol] + H+ [extracellular space] + Potassium [extracellular space] => H+ [cytosol] + Potassium [cytosol] + Cadmium [extracellular space]

12. Cellobiose transport via ATP transporter
   ATP [cytosol] + H2O [cytosol] + Cellobiose [extracellular space] => ADP [cytosol] + H+ [cytosol] + Phosphate [cytosol] + Cellobiose [cytosol]
   Genes: bin_50_metaspades__18_29 or bin_50_metaspades__39_21

13. Cellobiose transport via PEP:Pyr PTS
   Phosphoenolpyruvate [cytosol] + Cellobiose [extracellular space] => Pyruvate [periplasm] + 6pgg c [cytosol]

14. Choline transport via ABC system
   ATP [cytosol] + H2O [cytosol] + Choline [extracellular space] => ADP [cytosol] + Choline [cytosol] + H+ [cytosol] + Phosphate [cytosol]
   Genes: bin_50_metaspades__14_20 or bin_50_metaspades__7_5

15. Choline sulfate transport in via ABC system
   ATP [cytosol] + H2O [cytosol] + Choline sulfate [extracellular space] => ADP [cytosol] + H+ [cytosol] + Phosphate [cytosol] + Choline sulfate [cytosol]
   Genes: bin_50_metaspades__7_5

16. L-carnitine transport via ABC system
   ATP [cytosol] + H2O [cytosol] + L-Carnitine [extracellular space] => ADP [cytosol] + L-Carnitine [cytosol] + H+ [cytosol] + Phosphate [cytosol]
   Genes: bin_50_metaspades__14_20 or bin_50_metaspades__7_5

17. Copper export via ATPase, EC 3.6.3.4
   ATP [cytosol] + Cu2+ [cytosol] + H2O [cytosol] => ADP [cytosol] + H+ [cytosol] + Phosphate [cytosol] + Cu2+ [extracellular space]
   Genes: bin_50_metaspades__17_3

18. Dodecanoate transport via proton symport
   Dodecanoate (n-C12:0) [periplasm] + H+ [periplasm] => Dodecanoate (n-C12:0) [cytosol] + H+ [cytosol]

19. Dipeptide transport via ABC system  cgly
   ATP [cytosol] + H2O [cytosol] + Cys-Gly [extracellular space] => ADP [cytosol] + Cys-Gly [cytosol] + H+ [cytosol] + Phosphate [cytosol]
   Genes: bin_50_metaspades__10_24 and bin_50_metaspades__10_25 and bin_50_metaspades__10_26 and bin_50_metaspades__10_27

20. Iron (II) transport via ABC system
   ATP [cytosol] + H2O [cytosol] + Fe2+ [extracellular space] => ADP [cytosol] + Fe2+ [cytosol] + H+ [cytosol] + Phosphate [cytosol]
   Genes: bin_50_metaspades__14_33 or bin_50_metaspades__17_24 or bin_50_metaspades__17_25 or bin_50_metaspades__32_5 or (bin_50_metaspades__17_25 and bin_50_metaspades__17_26)

21. Folate transport via proton simport
   H+ [extracellular space] + Folate [extracellular space] <=> H+ [cytosol] + Folate [cytosol]

22. D-galactose transport via ABC system, EC 3.6.3.17
   ATP [cytosol] + H2O [cytosol] + D-Galactose [extracellular space] => ADP [cytosol] + D-Galactose [cytosol] + H+ [cytosol] + Phosphate [cytosol]
   Genes: (bin_50_metaspades__16_9 and bin_50_metaspades__41_12) or (bin_50_metaspades__86_7 and bin_50_metaspades__98_7)

23. Galactomannan transport via ABC system
   ATP [cytosol] + H2O [cytosol] + Galactomannan(n=4 repeat units mannose, alpha-1,4 man) [extracellular space] => ADP [cytosol] + H+ [cytosol] + Phosphate [cytosol] + Galactomannan(n=4 repeat units mannose, alpha-1,4 man) [cytosol]
   Genes: bin_50_metaspades__10_23 and bin_50_metaspades__11_55 and bin_50_metaspades__2_1

24. Galactomannan transport via ABC system
   ATP [cytosol] + H2O [cytosol] + Galactomannan(n=6 repeat units mannose, alpha-1,4 man) [extracellular space] => ADP [cytosol] + H+ [cytosol] + Phosphate [cytosol] + Galactomannan(n=6 repeat units mannose, alpha-1,4 man) [cytosol]
   Genes: bin_50_metaspades__10_23 and bin_50_metaspades__11_55 and bin_50_metaspades__2_1

25. Galactitol transport via PEP:Pyr PTS
   Phosphoenolpyruvate [cytosol] + Galactitol [extracellular space] => Galactitol 1-phosphate [cytosol] + Pyruvate [cytosol]

26. Gamma butyrobetaine transport in via ABC system
   ATP [cytosol] + H2O [cytosol] + Gamma-butyrobetaine [extracellular space] => ADP [cytosol] + Gamma-butyrobetaine [cytosol] + H+ [cytosol] + Phosphate [cytosol]
   Genes: bin_50_metaspades__7_5

27. D-glucose transport via ABC system, EC 3.6.3.17
   ATP [cytosol] + H2O [cytosol] + D-Glucose [extracellular space] => ADP [cytosol] + D-Glucose [cytosol] + H+ [cytosol] + Phosphate [cytosol]
   Genes: (bin_50_metaspades__16_9 and bin_50_metaspades__41_12) or (bin_50_metaspades__14_32 and bin_50_metaspades__8_40 and bin_50_metaspades__8_41)

28. Glucomannan transport via ABC system
   ATP [cytosol] + H2O [cytosol] + Glucomannan (n=4 repeat units, glc beta-1,4 man) [extracellular space] => ADP [cytosol] + H+ [cytosol] + Phosphate [cytosol] + Glucomannan (n=4 repeat units, glc beta-1,4 man) [cytosol]
   Genes: bin_50_metaspades__10_23 and bin_50_metaspades__11_55 and bin_50_metaspades__2_1

29. Glucomannan transport via ABC system
   ATP [cytosol] + H2O [cytosol] + Glucomannan (n=6 repeat units, glc beta-1,4 man) [extracellular space] => ADP [cytosol] + H+ [cytosol] + Phosphate [cytosol] + Glucomannan (n=6 repeat units, glc beta-1,4 man) [cytosol]
   Genes: bin_50_metaspades__10_23 and bin_50_metaspades__11_55 and bin_50_metaspades__2_1

30. D gluconate transport via proton symport
   H+ [extracellular space] + D Gluconate [extracellular space] => H+ [cytosol] + D Gluconate [cytosol]
   Genes: bin_50_metaspades__4_8

31. D-gluconate transport via proton symport, reversible
   D-Gluconate [extracellular space] + H+ [extracellular space] <=> D-Gluconate [cytosol] + H+ [cytosol]
   Genes: bin_50_metaspades__4_8

32. L-glutamine transport via ABC system, EC 3.6.3.21
   ATP [cytosol] + H2O [cytosol] + L-Glutamine [extracellular space] => ADP [cytosol] + L-Glutamine [cytosol] + H+ [cytosol] + Phosphate [cytosol]
   Genes: bin_50_metaspades__46_25 or bin_50_metaspades__79_2 or (bin_50_metaspades__59_1 and bin_50_metaspades__79_2)

33. L-glutamate transport via ABC system, EC 3.6.3.21
   ATP [cytosol] + H2O [cytosol] + L-Glutamate [extracellular space] => ADP [cytosol] + L-Glutamate [cytosol] + H+ [cytosol] + Phosphate [cytosol]
   Genes: bin_50_metaspades__46_25 or (bin_50_metaspades__46_25 and bin_50_metaspades__59_1)

34. L glutamate transport via proton symport  reversible
   L-Glutamate [extracellular space] + H+ [extracellular space] <=> L-Glutamate [cytosol] + H+ [cytosol]
   Genes: bin_50_metaspades__2_61

35. Na+/glutamate symport
   L-Glutamate [extracellular space] + Sodium [extracellular space] => L-Glutamate [cytosol] + Sodium [cytosol]
   Genes: bin_50_metaspades__2_61

36. Glycine transport via ABC system
   ATP [cytosol] + H2O [cytosol] + Glycine [periplasm] => ADP [cytosol] + Glycine [cytosol] + H+ [cytosol] + Phosphate [cytosol]
   Genes: bin_50_metaspades__15_34 or bin_50_metaspades__46_25

37. Glycine betaine transport via ABC system
   ATP [cytosol] + H2O [cytosol] + Glycine betaine [extracellular space] => ADP [cytosol] + Glycine betaine [cytosol] + H+ [cytosol] + Phosphate [cytosol]
   Genes: bin_50_metaspades__14_20 or bin_50_metaspades__22_21 or bin_50_metaspades__7_5

38. Glycine betaine transport via proton symport, reversible
   Glycine betaine [extracellular space] + H+ [extracellular space] <=> Glycine betaine [cytosol] + H+ [cytosol]

39. Sn-Glycerol 3-phosphate transport via ABC system, EC 3.6.3.20
   ATP [cytosol] + H2O [cytosol] + Glycerol 3-phosphate [extracellular space] => ADP [cytosol] + Glycerol 3-phosphate [cytosol] + H+ [cytosol] + Phosphate [cytosol]
   Genes: (bin_50_metaspades__14_32 and bin_50_metaspades__6_10 and bin_50_metaspades__6_11) or (bin_50_metaspades__14_41 and bin_50_metaspades__14_42 and bin_50_metaspades__24_35) or (bin_50_metaspades__16_7 and bin_50_metaspades__16_8 and bin_50_metaspades__41_14) or (bin_50_metaspades__1_109 and bin_50_metaspades__24_35 and bin_50_metaspades__31_37)

40. Hexadecanoate transport via proton symport
   H+ [periplasm] + Hexadecanoate (n-C16:0) [periplasm] => H+ [cytosol] + Hexadecanoate (n-C16:0) [cytosol]
   Genes: bin_50_metaspades__22_29

41. L-histidine transport via ABC system, EC 3.6.3.21
   ATP [cytosol] + H2O [cytosol] + L-Histidine [extracellular space] => ADP [cytosol] + H+ [cytosol] + L-Histidine [cytosol] + Phosphate [cytosol]
   Genes: bin_50_metaspades__79_2

42. Hydroquinone transport inout via proton symport
   H+ [extracellular space] + Hydroquinone [extracellular space] <=> H+ [cytosol] + Hydroquinone [cytosol]

43. Indoleacetaldehyde transport  extracellular
   Indole 3 acetaldehyde [cytosol] <=> Indole 3 acetaldehyde [extracellular space]

44. L-isoleucine transport via ABC system
   ATP [cytosol] + H2O [cytosol] + L-Isoleucine [extracellular space] => ADP [cytosol] + H+ [cytosol] + L-Isoleucine [cytosol] + Phosphate [cytosol]
   Genes: (bin_50_metaspades__4_29 and bin_50_metaspades__4_30 and bin_50_metaspades__4_32 and bin_50_metaspades__4_43) or (bin_50_metaspades__9_17 and bin_50_metaspades__9_18 and bin_50_metaspades__9_19 and bin_50_metaspades__9_20 and bin_50_metaspades__9_21)

45. Inositol transport in via ABC transport
   ATP [cytosol] + H2O [cytosol] + Myo-Inositol [extracellular space] => ADP [cytosol] + H+ [cytosol] + Myo-Inositol [cytosol] + Phosphate [cytosol]
   Genes: bin_50_metaspades__6_60

46. Inositol transport in via proton symport
   H+ [extracellular space] + Myo-Inositol [extracellular space] <=> H+ [cytosol] + Myo-Inositol [cytosol]

47. Lactose transport via ABC system (import)
   ATP [cytosol] + H2O [cytosol] + Lactose [extracellular space] => ADP [cytosol] + H+ [cytosol] + Lactose [cytosol] + Phosphate [cytosol]
   Genes: (bin_50_metaspades__110_4 and bin_50_metaspades__1_106) or (bin_50_metaspades__1_106 and bin_50_metaspades__64_14 and bin_50_metaspades__92_5)

48. Cysteate transport via ABC system
   ATP [cytosol] + H2O [cytosol] + L-Cysteate [extracellular space] => ADP [cytosol] + H+ [cytosol] + Phosphate [cytosol] + L-Cysteate [cytosol]
   Genes: bin_50_metaspades__129_1

49. L-leucine transport via ABC system
   ATP [cytosol] + H2O [cytosol] + L-Leucine [extracellular space] => ADP [cytosol] + H+ [cytosol] + L-Leucine [cytosol] + Phosphate [cytosol]
   Genes: (bin_50_metaspades__4_29 and bin_50_metaspades__4_30 and bin_50_metaspades__4_32 and bin_50_metaspades__4_43) or (bin_50_metaspades__9_17 and bin_50_metaspades__9_18 and bin_50_metaspades__9_19 and bin_50_metaspades__9_20 and bin_50_metaspades__9_21)

50. D malate transport in via proton symport
   H+ [extracellular space] + D-Malate [extracellular space] => H+ [cytosol] + D-Malate [cytosol]

51. Maltose transport via ABC system, EC 3.6.3.19
   ATP [cytosol] + H2O [cytosol] + Maltose [extracellular space] => ADP [cytosol] + H+ [cytosol] + Maltose [cytosol] + Phosphate [cytosol]
   Genes: bin_50_metaspades__16_7 or bin_50_metaspades__16_9 or (bin_50_metaspades__16_7 and bin_50_metaspades__41_21) or (bin_50_metaspades__16_9 and bin_50_metaspades__41_12) or (bin_50_metaspades__24_11 and bin_50_metaspades__80_10) or (bin_50_metaspades__14_32 and bin_50_metaspades__8_40 and bin_50_metaspades__8_41) or (bin_50_metaspades__16_7 and bin_50_metaspades__16_8 and bin_50_metaspades__41_14) or (bin_50_metaspades__24_13 and bin_50_metaspades__41_12 and bin_50_metaspades__41_13 and bin_50_metaspades__6_60)

52. MALTHPabc
   ATP [cytosol] + H2O [cytosol] + Maltoheptaose [extracellular space] => ADP [cytosol] + H+ [cytosol] + Maltoheptaose [cytosol] + Phosphate [cytosol]
   Genes: bin_50_metaspades__14_32 and bin_50_metaspades__8_40 and bin_50_metaspades__8_41

53. Maltohexaose transport via ABC system
   ATP [cytosol] + H2O [cytosol] + Maltohexaose [extracellular space] => ADP [cytosol] + H+ [cytosol] + Maltohexaose [cytosol] + Phosphate [cytosol]
   Genes: bin_50_metaspades__24_13 and bin_50_metaspades__41_12 and bin_50_metaspades__41_13 and bin_50_metaspades__6_60

54. Maltotriose transport via ABC system, EC 3.6.3
   ATP [cytosol] + H2O [cytosol] + Maltotriose [extracellular space] => ADP [cytosol] + H+ [cytosol] + Maltotriose [cytosol] + Phosphate [cytosol]
   Genes: bin_50_metaspades__16_9 or (bin_50_metaspades__16_9 and bin_50_metaspades__41_12) or (bin_50_metaspades__24_13 and bin_50_metaspades__41_12 and bin_50_metaspades__41_13 and bin_50_metaspades__6_60)

55. Mannobiose transport via ABC transporter
   ATP [cytosol] + H2O [cytosol] + Mannobiose (beta-1,4) [extracellular space] => ADP [cytosol] + H+ [cytosol] + Phosphate [cytosol] + Mannobiose (beta-1,4) [cytosol]
   Genes: bin_50_metaspades__18_29

56. Mannotriose transport via ABC transporter
   ATP [cytosol] + H2O [cytosol] + Mannotriose (beta-1,4) [extracellular space] => ADP [cytosol] + H+ [cytosol] + Phosphate [cytosol] + Mannotriose (beta-1,4) [cytosol]
   Genes: bin_50_metaspades__18_29

57. Mannotetraose transport via ABC transporter
   ATP [cytosol] + H2O [cytosol] + Mannotetraose [extracellular space] => ADP [cytosol] + H+ [cytosol] + Phosphate [cytosol] + Mannotetraose [cytosol]
   Genes: bin_50_metaspades__18_29

58. Melibiose transport via ABC system (import)
   ATP [cytosol] + H2O [cytosol] + Melibiose [extracellular space] => ADP [cytosol] + H+ [cytosol] + Melibiose [cytosol] + Phosphate [cytosol]
   Genes: bin_50_metaspades__16_9 and bin_50_metaspades__41_12

59. L-methionine transport via ABC system
   ATP [cytosol] + H2O [cytosol] + L-Methionine [extracellular space] => ADP [cytosol] + H+ [cytosol] + L-Methionine [cytosol] + Phosphate [cytosol]
   Genes: bin_50_metaspades__15_16 or bin_50_metaspades__44_5 or bin_50_metaspades__79_2

60. L methionine S oxide transport via ABC system
   ATP [cytosol] + H2O [cytosol] + L Methionine S oxide [extracellular space] => ADP [cytosol] + H+ [cytosol] + Phosphate [cytosol] + L Methionine S oxide [cytosol]
   Genes: bin_50_metaspades__15_16 or bin_50_metaspades__79_2

61. L methionine R oxide transport via ABC system
   ATP [cytosol] + H2O [cytosol] + L methionine R oxide [extracellular space] => ADP [cytosol] + H+ [cytosol] + Phosphate [cytosol] + L methionine R oxide [cytosol]
   Genes: bin_50_metaspades__15_16 or bin_50_metaspades__79_2

62. Magnesium transport via ABC system, EC 3.6.3.2
   ATP [cytosol] + H2O [cytosol] + Magnesium [extracellular space] => ADP [cytosol] + H+ [cytosol] + Magnesium [cytosol] + Phosphate [cytosol]
   Genes: bin_50_metaspades__92_1

63. Magnesium transport in/out via permease (no H+)
   Magnesium [extracellular space] => Magnesium [cytosol]
   Genes: bin_50_metaspades__21_13

64. Manganese transport via ABC system, EC 3.6.3.35
   ATP [cytosol] + H2O [cytosol] + Mn2+ [extracellular space] => ADP [cytosol] + H+ [cytosol] + Mn2+ [cytosol] + Phosphate [cytosol]
   Genes: bin_50_metaspades__36_22 and bin_50_metaspades__36_23 and bin_50_metaspades__36_24

65. Molybdate transport via ABC system, EC 3.6.3.29
   ATP [cytosol] + H2O [cytosol] + Molybdate [extracellular space] => ADP [cytosol] + H+ [cytosol] + Molybdate [cytosol] + Phosphate [cytosol]
   Genes: bin_50_metaspades__24_38 or bin_50_metaspades__76_9 or bin_50_metaspades__89_8 or (bin_50_metaspades__24_38 and bin_50_metaspades__24_39) or (bin_50_metaspades__24_39 and bin_50_metaspades__89_8) or (bin_50_metaspades__24_37 and bin_50_metaspades__24_38 and bin_50_metaspades__24_39) or (bin_50_metaspades__24_37 and bin_50_metaspades__24_39 and bin_50_metaspades__76_9) or (bin_50_metaspades__24_37 and bin_50_metaspades__24_38 and bin_50_metaspades__24_39 and bin_50_metaspades__76_9)

66. Methanesulfonate transport via ABC system
   ATP [cytosol] + H2O [cytosol] + Methanesulfonate [extracellular space] => ADP [cytosol] + H+ [cytosol] + Methanesulfonate [cytosol] + Phosphate [cytosol]
   Genes: bin_50_metaspades__129_1

67. Sodium proton antiporter (H:NA is 2)
   Sodium [cytosol] + 2 H+ [extracellular space] => 2 H+ [cytosol] + Sodium [extracellular space]
   Genes: bin_50_metaspades__9_75

68. Nickel transport via ABC system, EC 3.6.3.24
   ATP [cytosol] + H2O [cytosol] + Nickel [extracellular space] => ADP [cytosol] + H+ [cytosol] + Nickel [cytosol] + Phosphate [cytosol]
   Genes: bin_50_metaspades__12_58 or bin_50_metaspades__59_16

69. O-antigen unit (O5) translocase
   H+ [periplasm] + Undecaprenyl diphosphate galactose-rhamnose-mannose-abequose-acetyl [cytosol] => H+ [cytosol] + Undecaprenyl diphosphate galactose-rhamnose-mannose-abequose-acetyl [periplasm]

70. O-antigen unit (O5) translocase
   Undecaprenyl diphosphate galactose-rhamnose-mannose-abequose-acetyl [periplasm] => Undecaprenyl diphosphate galactose-rhamnose-mannose-abequose-acetyl [extracellular space]

71. Octadecanoate transport via proton symport
   H+ [periplasm] + Octadecanoate (n-C18:0) [periplasm] => H+ [cytosol] + Octadecanoate (n-C18:0) [cytosol]

72. Octadecenoate transport via proton symport
   H+ [periplasm] + Octadecenoate (n-C18:1) [periplasm] => H+ [cytosol] + Octadecenoate (n-C18:1) [cytosol]

73. Pdima translocase
   Phthiocerol dimycocerosate A (Mtb) [cytosol] => Phthiocerol dimycocerosate A (Mtb) [extracellular space]

74. Phosphate transport via ABC system, EC 3.6.3.27
   ATP [cytosol] + H2O [cytosol] + Phosphate [extracellular space] => ADP [cytosol] + H+ [cytosol] + 2 Phosphate [cytosol]
   Genes: bin_50_metaspades__22_5 or (bin_50_metaspades__22_5 and bin_50_metaspades__56_3 and bin_50_metaspades__56_4 and bin_50_metaspades__56_5)

75. Phosphate transport in/out via three Na+ symporter
   3 Sodium [extracellular space] + Phosphate [extracellular space] => 3 Sodium [cytosol] + Phosphate [cytosol]
   Genes: bin_50_metaspades__5_39

76. L-proline transport via ABC system
   ATP [cytosol] + H2O [cytosol] + L-Proline [extracellular space] => ADP [cytosol] + H+ [cytosol] + Phosphate [cytosol] + L-Proline [cytosol]
   Genes: bin_50_metaspades__14_20 or bin_50_metaspades__22_21

77. Putrescine transport via ABC system, EC 3.6.3.31
   ATP [cytosol] + H2O [cytosol] + Putrescine [extracellular space] => ADP [cytosol] + H+ [cytosol] + Phosphate [cytosol] + Putrescine [cytosol]
   Genes: bin_50_metaspades__14_20 or bin_50_metaspades__33_25

78. Riboflavin transport in via proton symport
   H+ [extracellular space] + Riboflavin [extracellular space] => H+ [cytosol] + Riboflavin [cytosol]
   Genes: bin_50_metaspades__26_10

79. L-rhamnose transport (ATP-dependent)
   ATP [cytosol] + H2O [cytosol] + L-Rhamnose [extracellular space] => ADP [cytosol] + H+ [cytosol] + Phosphate [cytosol] + L-Rhamnose [cytosol]
   Genes: bin_50_metaspades__2_1 and bin_50_metaspades__2_2 and bin_50_metaspades__39_21

80. Nicotinamide riboside transport into periplasm
   N Ribosylnicotinamide C11H15N2O5 [extracellular space] => N Ribosylnicotinamide C11H15N2O5 [periplasm]

81. Nicotinamide riboside transport
   N Ribosylnicotinamide C11H15N2O5 [periplasm] => N Ribosylnicotinamide C11H15N2O5 [cytosol]

82. Ferredoxin:NAD oxidoreductase ( 2 protons traslocation)
   3 H+ [cytosol] + NAD+ [cytosol] + Ferredoxin (reduced form 4:2) [cytosol] => NADH [cytosol] + 2 H+ [extracellular space] + Ferredoxin (oxidized form 4:2) [cytosol]
   Genes: bin_50_metaspades__23_17 and bin_50_metaspades__23_18 and bin_50_metaspades__23_19 and bin_50_metaspades__23_20 and bin_50_metaspades__23_21 and bin_50_metaspades__23_22

83. Salicin transport via PEP:Pyr PTS
   Phosphoenolpyruvate [cytosol] + Salicin [extracellular space] => Pyruvate [cytosol] + Salicin 6-phosphate [cytosol]

84. L-serine transport via ABC system (periplasm)
   ATP [cytosol] + H2O [cytosol] + L-Serine [periplasm] => ADP [cytosol] + H+ [cytosol] + Phosphate [cytosol] + L-Serine [cytosol]
   Genes: bin_50_metaspades__15_34

85. Spermidine transport via ABC system, EC 3.6.3.31
   ATP [cytosol] + H2O [cytosol] + Spermidine [extracellular space] => ADP [cytosol] + H+ [cytosol] + Phosphate [cytosol] + Spermidine [cytosol]
   Genes: bin_50_metaspades__14_20 or bin_50_metaspades__33_25

86. Sulfur diffusion
   Sulfur [extracellular space] <=> Sulfur [cytosol]
   Genes: none (spontaneous)

87. Sucrose ABC transporter (periplasm)
   ATP [cytosol] + H2O [cytosol] + Sucrose [periplasm] => ADP [cytosol] + H+ [cytosol] + Phosphate [cytosol] + Sucrose [cytosol]
   Genes: bin_50_metaspades__11_28 and bin_50_metaspades__14_42 and bin_50_metaspades__41_14

88. Sulfate transport via ABC system, EC 3.6.3.25
   ATP [cytosol] + H2O [cytosol] + Sulfate [extracellular space] => ADP [cytosol] + H+ [cytosol] + Phosphate [cytosol] + Sulfate [cytosol]
   Genes: bin_50_metaspades__24_38 or bin_50_metaspades__89_8 or (bin_50_metaspades__14_34 and bin_50_metaspades__76_7) or (bin_50_metaspades__24_38 and bin_50_metaspades__24_39) or (bin_50_metaspades__24_39 and bin_50_metaspades__89_8) or (bin_50_metaspades__33_26 and bin_50_metaspades__76_7)

89. Tartrate/succinate antiporter
   Succinate [cytosol] + L-tartrate [extracellular space] <=> L-tartrate [cytosol] + Succinate [extracellular space]

90. Taurine transport via ABC system, EC 3.6.3.36
   ATP [cytosol] + H2O [cytosol] + Taurine [extracellular space] => ADP [cytosol] + H+ [cytosol] + Phosphate [cytosol] + Taurine [cytosol]
   Genes: bin_50_metaspades__129_1 or bin_50_metaspades__9_24

91. Trehalose  transport via ABC system
   ATP [cytosol] + H2O [cytosol] + Trehalose [extracellular space] => ADP [cytosol] + H+ [cytosol] + Phosphate [cytosol] + Trehalose [cytosol]
   Genes: bin_50_metaspades__16_9 or (bin_50_metaspades__14_32 and bin_50_metaspades__8_40 and bin_50_metaspades__8_41)

92. Trehalose transport via PEP:Pyr PTS, EC 2.7.1.69
   Phosphoenolpyruvate [cytosol] + Trehalose [extracellular space] => Pyruvate [cytosol] + Alpha,alpha'-Trehalose 6-phosphate [cytosol]

93. Thiosulfate transport via ABC system, EC 3.6.3.25
   ATP [cytosol] + H2O [cytosol] + Thiosulfate [extracellular space] => ADP [cytosol] + H+ [cytosol] + Phosphate [cytosol] + Thiosulfate [cytosol]
   Genes: bin_50_metaspades__24_38 or bin_50_metaspades__89_8 or (bin_50_metaspades__14_34 and bin_50_metaspades__76_7) or (bin_50_metaspades__24_38 and bin_50_metaspades__24_39) or (bin_50_metaspades__24_39 and bin_50_metaspades__89_8) or (bin_50_metaspades__33_26 and bin_50_metaspades__76_7)

94. Tetradecanoate transport via proton symport
   H+ [periplasm] + Tetradecanoate (n-C14:0) [periplasm] => H+ [cytosol] + Tetradecanoate (n-C14:0) [cytosol]

95. Uracil transport in via proton symport
   H+ [extracellular space] + Uracil [extracellular space] => H+ [cytosol] + Uracil [cytosol]
   Genes: bin_50_metaspades__24_10

96. L-valine transport via ABC system
   ATP [cytosol] + H2O [cytosol] + L-Valine [extracellular space] => ADP [cytosol] + H+ [cytosol] + Phosphate [cytosol] + L-Valine [cytosol]
   Genes: (bin_50_metaspades__4_29 and bin_50_metaspades__4_30 and bin_50_metaspades__4_32 and bin_50_metaspades__4_43) or (bin_50_metaspades__9_17 and bin_50_metaspades__9_18 and bin_50_metaspades__9_19 and bin_50_metaspades__9_20 and bin_50_metaspades__9_21)

97. D-xylose transport via ABC system
   ATP [cytosol] + H2O [cytosol] + D-Xylose [extracellular space] => ADP [cytosol] + H+ [cytosol] + Phosphate [cytosol] + D-Xylose [cytosol]
   Genes: bin_50_metaspades__61_8 or (bin_50_metaspades__14_32 and bin_50_metaspades__8_40 and bin_50_metaspades__8_41) or (bin_50_metaspades__19_24 and bin_50_metaspades__61_11 and bin_50_metaspades__6_48) or (bin_50_metaspades__2_1 and bin_50_metaspades__2_2 and bin_50_metaspades__39_21)

98. Zinc transport via ABC system, EC 3.6.3.5
   ATP [cytosol] + H2O [cytosol] + Zinc [extracellular space] => ADP [cytosol] + H+ [cytosol] + Phosphate [cytosol] + Zinc [cytosol]
   Genes: bin_50_metaspades__27_10 or (bin_50_metaspades__36_22 and bin_50_metaspades__36_23 and bin_50_metaspades__36_24)

99. Acetoin transport via ABC system
   ATP [cytosol] + H2O [cytosol] + R Acetoin [extracellular space] => ADP [cytosol] + H+ [cytosol] + Phosphate [cytosol] + R Acetoin [cytosol]
   Genes: bin_50_metaspades__2_9 and bin_50_metaspades__30_18 and bin_50_metaspades__30_19

100. Acetoin efflux  via ABC system
   ATP [cytosol] + H2O [cytosol] + R Acetoin [cytosol] => ADP [cytosol] + H+ [cytosol] + Phosphate [cytosol] + R Acetoin [extracellular space]
   Genes: bin_50_metaspades__2_9 and bin_50_metaspades__30_18 and bin_50_metaspades__30_19

101. Cobalt transport via ABC system
   ATP [cytosol] + H2O [cytosol] + Co2+ [extracellular space] => ADP [cytosol] + Co2+ [cytosol] + H+ [cytosol] + Phosphate [cytosol]
   Genes: bin_50_metaspades__123_3 or bin_50_metaspades__123_4 or (bin_50_metaspades__123_2 and bin_50_metaspades__123_3 and bin_50_metaspades__123_4)

102. Cobalt (Co+2) transport via diffusion (extracellular to cytoplasm)
   Co2+ [cytosol] <=> Co2+ [extracellular space]
   Genes: bin_50_metaspades__21_13

103. D-ribose transport via ABC system, EC 3.6.3.17
   ATP [cytosol] + H2O [cytosol] + D-Ribose [extracellular space] => ADP [cytosol] + H+ [cytosol] + Phosphate [cytosol] + D-Ribose [cytosol]
   Genes: bin_50_metaspades__18_47 or (bin_50_metaspades__15_42 and bin_50_metaspades__19_26) or (bin_50_metaspades__14_32 and bin_50_metaspades__8_40 and bin_50_metaspades__8_41) or (bin_50_metaspades__15_41 and bin_50_metaspades__19_25 and bin_50_metaspades__51_6) or (bin_50_metaspades__15_42 and bin_50_metaspades__15_43 and bin_50_metaspades__51_8) or (bin_50_metaspades__51_10 and bin_50_metaspades__51_6 and bin_50_metaspades__51_8 and bin_50_metaspades__51_9)

104. D ribose transport out via ABC system
   ATP [cytosol] + H2O [cytosol] + D-Ribose [cytosol] => ADP [cytosol] + H+ [cytosol] + Phosphate [cytosol] + D-Ribose [extracellular space]
   Genes: bin_50_metaspades__15_42 and bin_50_metaspades__15_43 and bin_50_metaspades__51_8